Pathway: Metabolic pathways - Methanosarcina vacuolata (part 3 of 5)
KEGG pathway mvc01100
Organism: Methanosarcina vacuolata (Prokaryotes > Archaea > Methanobacteriota > Methanosarcina)
Genes are placed on KEGG's reference pathway by orthology. The organism may not use every step.

Histidine biosynthesis, PRPP => histidine (module M00026, partly present)
Step 5: N-(5'-Phospho-D-1'-ribulosylformimino)-5-amino-1-(5''-phospho-D-ribosyl)-4-imidazolecarboxamide <=> D-erythro-1-(Imidazol-4-yl)glycerol 3-phosphate. N-(5'-Phospho-D-1'-ribulosylformimino)-5-amino-1-(5''-phospho-D-ribosyl)-4-imidazolecarboxamide + L-Glutamine <=> D-erythro-1-(Imidazol-4-yl)glycerol 3-phosphate + 1-(5'-Phosphoribosyl)-5-amino-4-imidazolecarboxamide + L-Glutamate (R04558, EC 4.3.2.10). Catalysed by imidazole glycerol-phosphate synthase subunit HisF: MSVAZ_0491; imidazole glycerol-phosphate synthase subunit HisH: MSVAZ_2271.
Step 6: D-erythro-1-(Imidazol-4-yl)glycerol 3-phosphate <=> 3-(Imidazol-4-yl)-2-oxopropyl phosphate. D-erythro-1-(Imidazol-4-yl)glycerol 3-phosphate <=> 3-(Imidazol-4-yl)-2-oxopropyl phosphate + H2O (R03457, EC 4.2.1.19). Catalysed by imidazoleglycerol-phosphate dehydratase: MSVAZ_3328.
Step 7: 3-(Imidazol-4-yl)-2-oxopropyl phosphate <=> L-Histidinol phosphate. L-Histidinol phosphate + 2-Oxoglutarate <=> 3-(Imidazol-4-yl)-2-oxopropyl phosphate + L-Glutamate (R03243, EC 2.6.1.9). Catalysed by histidinol-phosphate aminotransferase: MSVAZ_3390.
Step 8: L-Histidinol phosphate <=> L-Histidinol. Reaction R03013. No gene is listed for this step.
Step 9: L-Histidinol <=> L-Histidinal. L-Histidinol + NAD+ <=> L-Histidinal + NADH + H+ (R03012, EC 1.1.1.23). Catalysed by histidinol dehydrogenase: MSVAZ_2153.
Step 10: L-Histidinal <=> L-Histidine. L-Histidinal + H2O + NAD+ <=> L-Histidine + NADH + H+ (R01163, EC 1.1.1.23). Catalysed by histidinol dehydrogenase: MSVAZ_2153.

Deoxyribonucleotide biosynthesis, ADP/GDP/CDP/UDP => dATP/dGTP/dCTP/dUTP (module M00053, partly present)
Step 1: ADP <=> dADP. dADP + Thioredoxin disulfide + H2O <=> Thioredoxin + ADP (R02017, EC 1.17.4.1). Catalysed by ribonucleoside-diphosphate reductase alpha chain: MSVAZ_2198.
Step 2: dADP <=> dATP. ATP + dADP <=> ADP + dATP (R01137, EC 2.7.4.6). Catalysed by nucleoside-diphosphate kinase: MSVAZ_1938.
Step 3: New starting compound: GDP <=> dGDP. dGDP + Thioredoxin disulfide + H2O <=> GDP + Thioredoxin (R02019, EC 1.17.4.1). Catalysed by ribonucleoside-diphosphate reductase alpha chain: MSVAZ_2198.
Step 4: dGDP <=> dGTP. ATP + dGDP <=> ADP + dGTP (R01857, EC 2.7.4.6). Catalysed by nucleoside-diphosphate kinase: MSVAZ_1938.
Step 5: New starting compound: CDP <=> dCDP. dCDP + Thioredoxin disulfide + H2O <=> Thioredoxin + CDP (R02024, EC 1.17.4.1). Catalysed by ribonucleoside-diphosphate reductase alpha chain: MSVAZ_2198.
Step 6: dCDP <=> dCTP. ATP + dCDP <=> ADP + dCTP (R02326, EC 2.7.4.6). Catalysed by nucleoside-diphosphate kinase: MSVAZ_1938.
Step 7: New starting compound: UDP <=> dUDP. dUDP + Thioredoxin disulfide + H2O <=> Thioredoxin + UDP (R02018, EC 1.17.4.1). Catalysed by ribonucleoside-diphosphate reductase alpha chain: MSVAZ_2198.
Step 8: dUDP <=> dUTP. ATP + dUDP <=> ADP + dUTP (R02331, EC 2.7.4.6). Catalysed by nucleoside-diphosphate kinase: MSVAZ_1938.

Reductive pentose phosphate cycle (Calvin cycle) (module M00165, partly present)
Step 1: CO2 + D-Ribulose 1,5-bisphosphate <=> 3-Phospho-D-glycerate. D-Ribulose 1,5-bisphosphate + CO2 + H2O <=> 2 3-Phospho-D-glycerate (R00024, EC 4.1.1.39). Catalysed by ribulose-bisphosphate carboxylase large chain: MSVAZ_3422.
Step 2: 3-Phospho-D-glycerate <=> 3-Phospho-D-glyceroyl phosphate. Reaction R01512 (MSVAZ_2638), as in step 7 of module M00001.
Step 3: 3-Phospho-D-glyceroyl phosphate <=> D-Glyceraldehyde 3-phosphate. Reaction R01061 (MSVAZ_2027), as in step 6 of module M00001. Alternatively: Reaction R01063 (MSVAZ_2027), as in step 6 of module M00001.
Step 4: D-Glyceraldehyde 3-phosphate <=> Glycerone phosphate. Reaction R01015 (MSVAZ_0075), as in step 5 of module M00001.
Step 5: D-Glyceraldehyde 3-phosphate + Glycerone phosphate <=> D-Fructose 1,6-bisphosphate. Reaction R01068 (MSVAZ_0963, MSVAZ_0309, MSVAZ_3439), as in step 4 of module M00001.
Step 6: D-Fructose 1,6-bisphosphate <=> D-Fructose 6-phosphate. D-Fructose 1,6-bisphosphate + H2O <=> D-Fructose 6-phosphate + Orthophosphate (R00762, EC 3.1.3.11). Catalysed by fructose-1,6-bisphosphatase II: MSVAZ_2608.
Step 7: D-Fructose 6-phosphate + D-Glyceraldehyde 3-phosphate <=> D-Erythrose 4-phosphate + D-Xylulose 5-phosphate. Reaction R01067. No gene is listed for this step.
Step 8: D-Erythrose 4-phosphate + Glycerone phosphate <=> Sedoheptulose 1,7-bisphosphate. Reaction R01829. No gene is listed for this step.
Step 9: From the product of step 7: D-Erythrose 4-phosphate + D-Fructose 6-phosphate <=> Sedoheptulose 7-phosphate + D-Glyceraldehyde 3-phosphate. Reaction R08575. No gene is listed for this step.
Step 10: From the product of step 8: Sedoheptulose 1,7-bisphosphate <=> Sedoheptulose 7-phosphate. Reaction R01845. No gene is listed for this step.
Step 11: Sedoheptulose 7-phosphate + D-Glyceraldehyde 3-phosphate <=> D-Ribose 5-phosphate + D-Xylulose 5-phosphate. Reaction R01641. No gene is listed for this step.
Step 12: D-Ribose 5-phosphate <=> D-Ribulose 5-phosphate. Reaction R01056 (MSVAZ_2100), as in step 3 of module M00580.
Step 13: From the product of step 11: D-Xylulose 5-phosphate <=> D-Ribulose 5-phosphate. Reaction R01529. No gene is listed for this step.
Step 14: D-Ribulose 5-phosphate <=> D-Ribulose 1,5-bisphosphate. Reaction R01523. No gene is listed for this step.

Lysine biosynthesis, DAP aminotransferase pathway, aspartate => lysine (module M00527, partly present)
Step 1: L-Aspartate <=> 4-Phospho-L-aspartate. ATP + L-Aspartate <=> ADP + 4-Phospho-L-aspartate (R00480, EC 2.7.2.4). Catalysed by aspartate kinase: MSVAZ_3379.
Step 2: 4-Phospho-L-aspartate <=> L-Aspartate 4-semialdehyde. L-Aspartate 4-semialdehyde + Orthophosphate + NADP+ <=> 4-Phospho-L-aspartate + NADPH + H+ (R02291, EC 1.2.1.11). Catalysed by aspartate-semialdehyde dehydrogenase: MSVAZ_0303.
Step 3: L-Aspartate 4-semialdehyde <=> (2S,4S)-4-Hydroxy-2,3,4,5-tetrahydrodipicolinate. L-Aspartate 4-semialdehyde + Pyruvate <=> (2S,4S)-4-Hydroxy-2,3,4,5-tetrahydrodipicolinate + H2O (R10147, EC 4.3.3.7). Catalysed by 4-hydroxy-tetrahydrodipicolinate synthase: MSVAZ_0122.
Step 4: (2S,4S)-4-Hydroxy-2,3,4,5-tetrahydrodipicolinate <=> 2,3,4,5-Tetrahydrodipicolinate. 2,3,4,5-Tetrahydrodipicolinate + NAD+ + H2O <=> (2S,4S)-4-Hydroxy-2,3,4,5-tetrahydrodipicolinate + NADH + H+ (R04198, EC 1.17.1.8). Catalysed by 4-hydroxy-tetrahydrodipicolinate reductase: MSVAZ_0121. Alternatively: 2,3,4,5-Tetrahydrodipicolinate + NADP+ + H2O <=> (2S,4S)-4-Hydroxy-2,3,4,5-tetrahydrodipicolinate + NADPH + H+ (R04199, EC 1.17.1.8). Catalysed by 4-hydroxy-tetrahydrodipicolinate reductase: MSVAZ_0121.
Step 5: 2,3,4,5-Tetrahydrodipicolinate <=> LL-2,6-Diaminoheptanedioate. LL-2,6-Diaminoheptanedioate + 2-Oxoglutarate <=> 2,3,4,5-Tetrahydrodipicolinate + L-Glutamate + H2O (R07613, EC 2.6.1.83). Catalysed by LL-diaminopimelate aminotransferase: MSVAZ_1720.
Step 6: LL-2,6-Diaminoheptanedioate <=> meso-2,6-Diaminoheptanedioate. Reaction R02735. No gene is listed for this step.
Step 7: meso-2,6-Diaminoheptanedioate <=> L-Lysine. meso-2,6-Diaminoheptanedioate <=> L-Lysine + CO2 (R00451, EC 4.1.1.20). Catalysed by diaminopimelate decarboxylase: MSVAZ_2571.

Siroheme biosynthesis, glutamyl-tRNA => siroheme (module M00846, partly present)
Step 1: L-Glutamyl-tRNA(Glu) <=> (S)-4-Amino-5-oxopentanoate. L-Glutamyl-tRNA(Glu) + NADPH + H+ <=> (S)-4-Amino-5-oxopentanoate + tRNA(Glu) + NADP+ (R04109, EC 1.2.1.70). Catalysed by glutamyl-tRNA reductase: MSVAZ_0556.
Step 2: (S)-4-Amino-5-oxopentanoate <=> 5-Aminolevulinate. 5-Aminolevulinate <=> (S)-4-Amino-5-oxopentanoate (R02272, EC 5.4.3.8). Catalysed by glutamate-1-semialdehyde 2,1-aminomutase: MSVAZ_0554.
Step 3: 5-Aminolevulinate <=> Porphobilinogen. 2 5-Aminolevulinate <=> Porphobilinogen + 2 H2O (R00036, EC 4.2.1.24). Catalysed by porphobilinogen synthase: MSVAZ_0555.
Step 4: Porphobilinogen <=> Hydroxymethylbilane. 4 Porphobilinogen + H2O <=> Hydroxymethylbilane + 4 Ammonia (R00084, EC 2.5.1.61). Catalysed by hydroxymethylbilane synthase: MSVAZ_0553.
Step 5: Hydroxymethylbilane <=> Uroporphyrinogen III. Hydroxymethylbilane <=> Uroporphyrinogen III + H2O (R03165, EC 4.2.1.75). Catalysed by uroporphyrinogen-III synthase: MSVAZ_2652.
Step 6: Uroporphyrinogen III <=> Precorrin 2. Reaction R03194 (MSVAZ_2653), as in step 1 of module M00924.
Step 7: Precorrin 2 <=> Sirohydrochlorin. Reaction R03947 (MSVAZ_0557), as in step 2 of module M00924.
Step 8: Sirohydrochlorin <=> Siroheme. Reaction R02864. No gene is listed for this step.

Cobalamin biosynthesis, aerobic, uroporphyrinogen III => precorrin 2 => cobyrinate a,c-diamide (module M00925, partly present)
Step 1: Uroporphyrinogen III <=> Precorrin 2. Reaction R03194 (MSVAZ_2653), as in step 1 of module M00924.
Step 2: Precorrin 2 <=> Precorrin 3A. S-Adenosyl-L-methionine + Precorrin 2 <=> S-Adenosyl-L-homocysteine + Precorrin 3A + H+ (R03948, EC 2.1.1.130). Catalysed by precorrin-2/cobalt-factor-2 C20-methyltransferase: MSVAZ_3198.
Step 3: Precorrin 3A <=> Precorrin 3B. Reaction R05217. No gene is listed for this step.
Step 4: Precorrin 3B <=> Precorrin 4. S-Adenosyl-L-methionine + Precorrin 3B <=> S-Adenosyl-L-homocysteine + Precorrin 4 (R05180, EC 2.1.1.131). Catalysed by precorrin-3B C17-methyltransferase / cobalt-factor III methyltransferase: MSVAZ_3202.
Step 5: Precorrin 4 <=> Precorrin 5. S-Adenosyl-L-methionine + Precorrin 4 <=> S-Adenosyl-L-homocysteine + Precorrin 5 (R05181, EC 2.1.1.133). Catalysed by precorrin-4/cobalt-precorrin-4 C11-methyltransferase: MSVAZ_3199.
Step 6: Precorrin 5 <=> Precorrin 6X. Reaction R05219. No gene is listed for this step.
Step 7: Precorrin 6X <=> Precorrin 6Y. Reaction R05150. No gene is listed for this step.
Step 8: Precorrin 6Y <=> Precorrin 8X. Reaction R05149. No gene is listed for this step.
Step 9: Precorrin 8X <=> Hydrogenobyrinate (R05177, EC 5.4.99.61). Catalysed by precorrin-8X/cobalt-precorrin-8 methylmutase: MSVAZ_3203.
Step 10: Hydrogenobyrinate <=> Hydrogenobyrinate a,c diamide. Hydrogenobyrinate + 2 L-Glutamine + 2 ATP + 2 H2O <=> Hydrogenobyrinate a,c diamide + 2 Orthophosphate + 2 L-Glutamate + 2 ADP (R05224, EC 6.3.5.9). Catalysed by cobyrinic acid a,c-diamide synthase: MSVAZ_0091.
Step 11: Hydrogenobyrinate a,c diamide <=> Cob(II)yrinate a,c diamide. Hydrogenobyrinate a,c diamide + Cobalt ion + ATP + H2O <=> Cob(II)yrinate a,c diamide + Orthophosphate + ADP + H+ (R05227, EC 6.6.1.2). Catalysed by cobaltochelatase CobN: MSVAZ_0458, MSVAZ_1234, MSVAZ_3091.

UDP-MurNAc biosynthesis, Fru-6P => UDP-MurNAc (module M00995, partly present)
Step 1: D-Fructose 6-phosphate <=> D-Glucosamine 6-phosphate. Reaction R00768 (MSVAZ_1929), as in step 1 of module M00909.
Step 2: D-Glucosamine 6-phosphate <=> alpha-D-Glucosamine 1-phosphate. Reaction R02060 (MSVAZ_1930), as in step 2 of module M00909.
Step 3: alpha-D-Glucosamine 1-phosphate <=> N-Acetyl-alpha-D-glucosamine 1-phosphate. Reaction R05332 (MSVAZ_1931), as in step 3 of module M00909.
Step 4: N-Acetyl-alpha-D-glucosamine 1-phosphate <=> UDP-N-acetyl-alpha-D-glucosamine. Reaction R00416 (MSVAZ_1931), as in step 4 of module M00909.
Step 5: UDP-N-acetyl-alpha-D-glucosamine <=> UDP-N-acetyl-3-(1-carboxyvinyl)-D-glucosamine. Phosphoenolpyruvate + UDP-N-acetyl-alpha-D-glucosamine <=> UDP-N-acetyl-3-(1-carboxyvinyl)-D-glucosamine + Orthophosphate (R00660, EC 2.5.1.7). Catalysed by UDP-N-acetylglucosamine 1-carboxyvinyltransferase: MSVAZ_0848.
Step 6: UDP-N-acetyl-3-(1-carboxyvinyl)-D-glucosamine <=> UDP-N-acetylmuramate. UDP-N-acetylmuramate + NAD+ <=> UDP-N-acetyl-3-(1-carboxyvinyl)-D-glucosamine + NADH + H+ (R03191, EC 1.3.1.98). Catalysed by UDP-N-acetylmuramate dehydrogenase: MSVAZ_0847. Alternatively: UDP-N-acetylmuramate + NADP+ <=> UDP-N-acetyl-3-(1-carboxyvinyl)-D-glucosamine + NADPH + H+ (R03192, EC 1.3.1.98). Catalysed by UDP-N-acetylmuramate dehydrogenase: MSVAZ_0847.

NAD biosynthesis, aspartate => quinolinate => NAD (module M00115, partly present)
Step 1: L-Aspartate <=> Iminoaspartate. L-Aspartate + NAD+ <=> Iminoaspartate + NADH + H+ (R07410, EC 1.4.1.21). Catalysed by aspartate dehydrogenase: MSVAZ_0762. Alternatively: L-Aspartate + NADP+ <=> Iminoaspartate + NADPH + H+ (R07407, EC 1.4.1.21). Catalysed by aspartate dehydrogenase: MSVAZ_0762.
Step 2: Iminoaspartate <=> Quinolinate. Quinolinate + 2 H2O + Orthophosphate <=> Iminoaspartate + Glycerone phosphate (R04292, EC 2.5.1.72). Catalysed by quinolinate synthase: MSVAZ_0763, MSVAZ_1393.
Step 3: Quinolinate <=> Nicotinate D-ribonucleotide. Nicotinate D-ribonucleotide + Diphosphate + CO2 <=> Quinolinate + 5-Phospho-alpha-D-ribose 1-diphosphate (R03348, EC 2.4.2.19). Catalysed by nicotinate-nucleotide pyrophosphorylase (carboxylating): MSVAZ_0761, MSVAZ_3323.
Step 4: Nicotinate D-ribonucleotide <=> Deamino-NAD+. ATP + Nicotinate D-ribonucleotide <=> Diphosphate + Deamino-NAD+ (R03005, EC 2.7.7.1). Catalysed by nicotinamide-nucleotide adenylyltransferase: MSVAZ_0677.
Step 5: Deamino-NAD+ <=> NAD+. ATP + Deamino-NAD+ + Ammonia <=> AMP + Diphosphate + NAD+ (R00189, EC 6.3.1.5). Catalysed by NAD+ synthase: MSVAZ_0666, MSVAZ_1054.

Methionine biosynthesis, aspartate => homoserine => methionine (module M00017, partly present)
Step 1: L-Aspartate <=> 4-Phospho-L-aspartate. Reaction R00480 (MSVAZ_3379), as in step 1 of module M00527.
Step 2: 4-Phospho-L-aspartate <=> L-Aspartate 4-semialdehyde. Reaction R02291 (MSVAZ_0303), as in step 2 of module M00527.
Step 3: L-Aspartate 4-semialdehyde <=> L-Homoserine. L-Homoserine + NAD+ <=> L-Aspartate 4-semialdehyde + NADH + H+ (R01773, EC 1.1.1.3). Catalysed by homoserine dehydrogenase: MSVAZ_2466. Alternatively: L-Homoserine + NADP+ <=> L-Aspartate 4-semialdehyde + NADPH + H+ (R01775, EC 1.1.1.3). Catalysed by homoserine dehydrogenase: MSVAZ_2466.
Step 4: L-Homoserine <=> O-Succinyl-L-homoserine. Succinyl-CoA + L-Homoserine <=> CoA + O-Succinyl-L-homoserine (R01777, EC 2.3.1.46). Catalysed by homoserine O-acetyltransferase/O-succinyltransferase: MSVAZ_1391.
Step 5: O-Succinyl-L-homoserine <=> L-Cystathionine. Reaction R03260. No gene is listed for this step.
Step 6: From the product of step 3: L-Homoserine <=> O-Phospho-L-homoserine. Reaction R01771. No gene is listed for this step.
Step 7: O-Phospho-L-homoserine <=> L-Cystathionine. Reaction R13363. No gene is listed for this step.
Step 8: L-Cystathionine <=> L-Homocysteine. Reaction R01286. No gene is listed for this step.
Step 9: L-Homocysteine <=> L-Methionine. 5-Methyltetrahydropteroyltri-L-glutamate + L-Homocysteine <=> Tetrahydropteroyltri-L-glutamate + L-Methionine (R04405, EC 2.1.1.14). Catalysed by 5-methyltetrahydropteroyltriglutamate--homocysteine methyltransferase: MSVAZ_3455, MSVAZ_3456.

Cobalamin biosynthesis, cobyrinate a,c-diamide => cobalamin (module M00122, partly present)
Step 1: Cob(II)yrinate a,c diamide <=> Adenosyl cobyrinate a,c diamide. 2 ATP + 2 Cob(II)yrinate a,c diamide + [Reduced NADPH---hemoprotein reductase] <=> 2 Triphosphate + 2 Adenosyl cobyrinate a,c diamide + [Oxidized NADPH---hemoprotein reductase] (R12184, EC 2.5.1.17). Catalysed by cob(I)alamin adenosyltransferase: MSVAZ_0581.
Step 2: Adenosyl cobyrinate a,c diamide <=> Adenosyl cobyrinate hexaamide. Adenosyl cobyrinate a,c diamide + 4 L-Glutamine + 4 ATP + 4 H2O <=> Adenosyl cobyrinate hexaamide + 4 L-Glutamate + 4 Orthophosphate + 4 ADP (R05225, EC 6.3.5.10). Catalysed by adenosylcobyric acid synthase: MSVAZ_0976.
Step 3: Adenosyl cobyrinate hexaamide <=> Adenosyl cobinamide. ATP + Adenosyl cobyrinate hexaamide + (R)-1-Aminopropan-2-ol <=> ADP + Orthophosphate + Adenosyl cobinamide (R07302, EC 6.3.1.10). Catalysed by adenosylcobinamide-phosphate synthase: MSVAZ_1350.
Step 4: Adenosyl cobinamide <=> Adenosyl cobinamide phosphate. Reaction R05221 or R06558. No gene is listed for this step.
* Alternative to steps 3-4: Adenosyl cobyrinate hexaamide <=> Adenosyl cobinamide phosphate. Adenosyl cobyrinate hexaamide + D-1-Aminopropan-2-ol O-phosphate + ATP <=> Adenosyl cobinamide phosphate + ADP + Orthophosphate (R06529, EC 6.3.1.10). Catalysed by adenosylcobinamide-phosphate synthase: MSVAZ_1350.
Step 5: Adenosyl cobinamide phosphate <=> Adenosine-GDP-cobinamide. Adenosyl cobinamide phosphate + GTP <=> Adenosine-GDP-cobinamide + Diphosphate (R05222, EC 2.7.7.62). Catalysed by adenosylcobinamide-phosphate guanylyltransferase: MSVAZ_1347.
Step 6: New starting compound: Dimethylbenzimidazole <=> N1-(5-Phospho-alpha-D-ribosyl)-5,6-dimethylbenzimidazole. Reaction R04148. No gene is listed for this step.
Step 7: N1-(5-Phospho-alpha-D-ribosyl)-5,6-dimethylbenzimidazole <=> alpha-Ribazole. Reaction R04594. No gene is listed for this step.
Step 8: Adenosine-GDP-cobinamide + alpha-Ribazole <=> Cobamide coenzyme. Cobamide coenzyme + GMP <=> Adenosine-GDP-cobinamide + alpha-Ribazole (R05223, EC 2.7.8.26). Catalysed by adenosylcobinamide-GDP ribazoletransferase: MSVAZ_1348.

Pyrimidine deoxyribonucleotide biosynthesis, UDP => dTTP (module M00938, partly present)
Step 1: UDP <=> dUDP. Reaction R02018 (MSVAZ_2198), as in step 7 of module M00053.
Step 2: dUDP <=> dUTP. Reaction R02331 (MSVAZ_1938), as in step 8 of module M00053.
Step 3: dUTP <=> dUMP. dUTP + H2O <=> dUMP + Diphosphate (R02100, EC 3.6.1.23). Catalysed by dUTP diphosphatase: MSVAZ_0310.
Step 4: dUMP <=> dTMP. dUMP + 5,10-Methylenetetrahydrofolate <=> Dihydrofolate + dTMP (R02101, EC 2.1.1.45). Catalysed by thymidylate synthase: MSVAZ_3410.
Step 5: dTMP <=> dTDP. ATP + dTMP <=> ADP + dTDP (R02094, EC 2.7.4.9). Catalysed by dTMP kinase: MSVAZ_0173.
Step 6: dTDP <=> dTTP. ATP + dTDP <=> ADP + dTTP (R02093, EC 2.7.4.6). Catalysed by nucleoside-diphosphate kinase: MSVAZ_1938.

Coenzyme A biosynthesis, archaea, 2-oxoisovalerate => 4-phosphopantoate => CoA (module M00914, partly present)
Step 1: 3-Methyl-2-oxobutanoic acid <=> 2-Dehydropantoate. Reaction R01226. No gene is listed for this step.
Step 2: 2-Dehydropantoate <=> (R)-Pantoate. Reaction R02472. No gene is listed for this step.
Step 3: (R)-Pantoate <=> (R)-4-Phosphopantoate. ATP + (R)-Pantoate <=> ADP + (R)-4-Phosphopantoate (R09378, EC 2.7.1.169). Catalysed by pantoate kinase: MSVAZ_1599.
Step 4: (R)-4-Phosphopantoate <=> D-4'-Phosphopantothenate. ATP + (R)-4-Phosphopantoate + beta-Alanine <=> AMP + Diphosphate + D-4'-Phosphopantothenate (R09379, EC 6.3.2.36). Catalysed by 4-phosphopantoate---beta-alanine ligase: MSVAZ_1598.
Step 5: D-4'-Phosphopantothenate <=> (R)-4'-Phosphopantothenoyl-L-cysteine. CTP + D-4'-Phosphopantothenate + L-Cysteine <=> CMP + Diphosphate + (R)-4'-Phosphopantothenoyl-L-cysteine (R04231, EC 6.3.2.5). Catalysed by phosphopantothenoylcysteine decarboxylase / phosphopantothenate---cysteine ligase: MSVAZ_1600.
Step 6: (R)-4'-Phosphopantothenoyl-L-cysteine <=> Pantetheine 4'-phosphate. (R)-4'-Phosphopantothenoyl-L-cysteine <=> Pantetheine 4'-phosphate + CO2 (R03269, EC 4.1.1.36). Catalysed by phosphopantothenoylcysteine decarboxylase / phosphopantothenate---cysteine ligase: MSVAZ_1600.
Step 7: Pantetheine 4'-phosphate <=> Dephospho-CoA. ATP + Pantetheine 4'-phosphate <=> Diphosphate + Dephospho-CoA (R03035, EC 2.7.7.3). Catalysed by pantetheine-phosphate adenylyltransferase: MSVAZ_1618.
Step 8: Dephospho-CoA <=> CoA. GTP + Dephospho-CoA <=> GDP + CoA (R12608, EC 2.7.1.237). Catalysed by GTP-dependent dephospho-CoA kinase: MSVAZ_0652.

Shikimate pathway, phosphoenolpyruvate + erythrose-4P => chorismate (module M00022, partly present)
Step 1: Phosphoenolpyruvate + D-Erythrose 4-phosphate <=> 2-Dehydro-3-deoxy-D-arabino-heptonate 7-phosphate. Reaction R01826. No gene is listed for this step.
Step 2: 2-Dehydro-3-deoxy-D-arabino-heptonate 7-phosphate <=> 3-Dehydroquinate. Reaction R03083. No gene is listed for this step.
Step 3: 3-Dehydroquinate <=> 3-Dehydroshikimate. 3-Dehydroquinate <=> 3-Dehydroshikimate + H2O (R03084, EC 4.2.1.10). Catalysed by 3-dehydroquinate dehydratase I: MSVAZ_3441.
Step 4: 3-Dehydroshikimate <=> Shikimate. Shikimate + NADP+ <=> 3-Dehydroshikimate + NADPH + H+ (R02413, EC 1.1.1.25). Catalysed by shikimate dehydrogenase: MSVAZ_3442.
Step 5: Shikimate <=> Shikimate 3-phosphate. ATP + Shikimate <=> ADP + Shikimate 3-phosphate (R02412, EC 2.7.1.71). Catalysed by shikimate kinase: MSVAZ_1855, MSVAZ_2089.
Step 6: Shikimate 3-phosphate <=> 5-O-(1-Carboxyvinyl)-3-phosphoshikimate. Phosphoenolpyruvate + Shikimate 3-phosphate <=> Orthophosphate + 5-O-(1-Carboxyvinyl)-3-phosphoshikimate (R03460, EC 2.5.1.19). Catalysed by 3-phosphoshikimate 1-carboxyvinyltransferase: MSVAZ_3411.
Step 7: 5-O-(1-Carboxyvinyl)-3-phosphoshikimate <=> Chorismate. 5-O-(1-Carboxyvinyl)-3-phosphoshikimate <=> Chorismate + Orthophosphate (R01714, EC 4.2.3.5). Catalysed by chorismate synthase: MSVAZ_0591.

Riboflavin biosynthesis, fungi, GTP => riboflavin/FMN/FAD (module M00911, partly present)
Step 1: GTP <=> 2,5-Diamino-6-(5-phospho-D-ribosylamino)pyrimidin-4(3H)-one. Reaction R00425. No gene is listed for this step.
Step 2: 2,5-Diamino-6-(5-phospho-D-ribosylamino)pyrimidin-4(3H)-one => 2,5-Diamino-6-(5-phospho-D-ribitylamino)pyrimidin-4(3H)-one. 2,5-Diamino-6-(5-phospho-D-ribosylamino)pyrimidin-4(3H)-one + NADH + H+ <=> 2,5-Diamino-6-(5-phospho-D-ribitylamino)pyrimidin-4(3H)-one + NAD+ (R09375, EC 1.1.1.302). Catalysed by 2,5-diamino-6-(ribosylamino)-4(3H)-pyrimidinone 5'-phosphate reductase: MSVAZ_0230, MSVAZ_3133. Alternatively: 2,5-Diamino-6-(5-phospho-D-ribosylamino)pyrimidin-4(3H)-one + NADPH + H+ <=> 2,5-Diamino-6-(5-phospho-D-ribitylamino)pyrimidin-4(3H)-one + NADP+ (R09376, EC 1.1.1.302). Catalysed by 2,5-diamino-6-(ribosylamino)-4(3H)-pyrimidinone 5'-phosphate reductase: MSVAZ_0230, MSVAZ_3133.
Step 3: 2,5-Diamino-6-(5-phospho-D-ribitylamino)pyrimidin-4(3H)-one <=> 5-Amino-6-(5'-phospho-D-ribitylamino)uracil. Reaction R09377. No gene is listed for this step.
Step 4: 5-Amino-6-(5'-phospho-D-ribitylamino)uracil <=> 5-Amino-6-(1-D-ribitylamino)uracil. Reaction R07280. No gene is listed for this step.
Step 5: New starting compound: D-Ribulose 5-phosphate <=> L-3,4-Dihydroxybutan-2-one 4-phosphate. D-Ribulose 5-phosphate <=> L-3,4-Dihydroxybutan-2-one 4-phosphate + Formate (R07281, EC 4.1.99.12). Catalysed by 3,4-dihydroxy 2-butanone 4-phosphate synthase: MSVAZ_0499.
Step 6: 5-Amino-6-(1-D-ribitylamino)uracil + L-3,4-Dihydroxybutan-2-one 4-phosphate <=> 6,7-Dimethyl-8-(D-ribityl)lumazine. 5-Amino-6-(1-D-ribitylamino)uracil + L-3,4-Dihydroxybutan-2-one 4-phosphate <=> 6,7-Dimethyl-8-(D-ribityl)lumazine + 2 H2O + Orthophosphate (R04457, EC 2.5.1.78). Catalysed by 6,7-dimethyl-8-ribityllumazine synthase: MSVAZ_1101.
Step 7: 6,7-Dimethyl-8-(D-ribityl)lumazine <=> Riboflavin. 2 6,7-Dimethyl-8-(D-ribityl)lumazine <=> Riboflavin + 5-Amino-6-(1-D-ribitylamino)uracil (R00066, EC 2.5.1.9). Catalysed by riboflavin synthase: MSVAZ_1100.
Step 8: Riboflavin <=> FMN. Reaction R00549. No gene is listed for this step.
Step 9: FMN <=> FAD. ATP + FMN <=> Diphosphate + FAD (R00161, EC 2.7.7.2). Catalysed by FAD synthetase: MSVAZ_1103.

Phenylalanine biosynthesis, chorismate => phenylpyruvate => phenylalanine (module M00024, partly present)
Step 1: Chorismate <=> Prephenate (R01715, EC 5.4.99.5). Catalysed by chorismate mutase: MSVAZ_1854.
Step 2: Prephenate <=> Phenylpyruvate. Prephenate <=> Phenylpyruvate + H2O + CO2 (R01373, EC 4.2.1.51). Catalysed by prephenate dehydratase: MSVAZ_2814.
Step 3: Phenylpyruvate <=> L-Phenylalanine. L-Phenylalanine + 2-Oxoglutarate <=> Phenylpyruvate + L-Glutamate (R00694, EC 2.6.1.1, 2.6.1.9). Catalysed by aspartate aminotransferase: MSVAZ_1102, MSVAZ_1861; histidinol-phosphate aminotransferase: MSVAZ_3390.

Tyrosine biosynthesis, chorismate => HPP => tyrosine (module M00025, partly present)
Step 1: Chorismate <=> Prephenate. Reaction R01715 (MSVAZ_1854), as in step 1 of module M00024.
Step 2: Prephenate <=> 3-(4-Hydroxyphenyl)pyruvate. Prephenate + NAD+ <=> 3-(4-Hydroxyphenyl)pyruvate + CO2 + NADH + H+ (R01728, EC 1.3.1.12). Catalysed by prephenate dehydrogenase: MSVAZ_3443.
Step 3: 3-(4-Hydroxyphenyl)pyruvate <=> L-Tyrosine. L-Tyrosine + 2-Oxoglutarate <=> 3-(4-Hydroxyphenyl)pyruvate + L-Glutamate (R00734, EC 2.6.1.1, 2.6.1.9). Catalysed by aspartate aminotransferase: MSVAZ_1102, MSVAZ_1861; histidinol-phosphate aminotransferase: MSVAZ_3390.

Guanine ribonucleotide biosynthesis, IMP => GDP,GTP (module M00050, partly present)
Step 1: IMP <=> Xanthosine 5'-phosphate. Reaction R01130. No gene is listed for this step.
Step 2: Xanthosine 5'-phosphate <=> GMP. ATP + Xanthosine 5'-phosphate + Ammonia <=> AMP + Diphosphate + GMP (R01230, EC 6.3.5.2). Catalysed by GMP synthase (glutamine-hydrolysing): MSVAZ_0101, MSVAZ_3438. Alternatively: ATP + Xanthosine 5'-phosphate + L-Glutamine + H2O <=> AMP + Diphosphate + GMP + L-Glutamate (R01231, EC 6.3.5.2). Catalysed by GMP synthase (glutamine-hydrolysing): MSVAZ_0101, MSVAZ_3438.
Step 3: GMP <=> GDP. Reaction R00332. No gene is listed for this step.
Step 4: GDP <=> GTP. ATP + GDP <=> ADP + GTP (R00330, EC 2.7.4.6). Catalysed by nucleoside-diphosphate kinase: MSVAZ_1938.

C1-unit interconversion, prokaryotes (module M00140, partly present)
Step 1: Tetrahydrofolate <=> 5,10-Methylenetetrahydrofolate. 5,10-Methylenetetrahydrofolate + Glycine + H2O <=> Tetrahydrofolate + L-Serine (R00945, EC 2.1.2.1). Catalysed by glycine hydroxymethyltransferase: MSVAZ_1058.
Step 2: 5,10-Methylenetetrahydrofolate <=> 5,10-Methenyltetrahydrofolate. 5,10-Methylenetetrahydrofolate + NADP+ <=> 5,10-Methenyltetrahydrofolate + NADPH (R01220, EC 1.5.1.5). Catalysed by methylenetetrahydrofolate dehydrogenase (NADP+) / methenyltetrahydrofolate cyclohydrolase: MSVAZ_1059.
Step 3: 5,10-Methenyltetrahydrofolate <=> 10-Formyltetrahydrofolate. 5,10-Methenyltetrahydrofolate + H2O <=> 10-Formyltetrahydrofolate + H+ (R01655, EC 3.5.4.9). Catalysed by methylenetetrahydrofolate dehydrogenase (NADP+) / methenyltetrahydrofolate cyclohydrolase: MSVAZ_1059.
Step 4: 10-Formyltetrahydrofolate <=> Tetrahydrofolate. Reaction R00943. No gene is listed for this step.

UDP-GalNAc biosynthesis, Fru-6P => UDP-GalNAc (module M01002, partly present)
Step 1: D-Fructose 6-phosphate <=> D-Glucosamine 6-phosphate. Reaction R00768 (MSVAZ_1929), as in step 1 of module M00909.
Step 2: D-Glucosamine 6-phosphate <=> D-Galactosamine 6-phosphate. Reaction R12220. No gene is listed for this step.
Step 3: D-Galactosamine 6-phosphate <=> alpha-D-Galactosamine 1-phosphate. Reaction R12221. No gene is listed for this step.
Step 4: alpha-D-Galactosamine 1-phosphate <=> N-Acetyl-alpha-D-galactosamine 1-phosphate. Acetyl-CoA + alpha-D-Galactosamine 1-phosphate <=> CoA + N-Acetyl-alpha-D-galactosamine 1-phosphate (R12242, EC 2.3.1.276). Catalysed by UDP-N-acetylglucosamine diphosphorylase / glucose-1-phosphate thymidylyltransferase / UDP-N-acetylgalactosamine diphosphorylase / glucosamine-1-phosphate N-acetyltransferase / galactosamine-1-phosphate N-acetyltransferase: MSVAZ_1931.
Step 5: N-Acetyl-alpha-D-galactosamine 1-phosphate <=> UDP-N-acetyl-D-galactosamine. UTP + N-Acetyl-alpha-D-galactosamine 1-phosphate <=> Diphosphate + UDP-N-acetyl-D-galactosamine (R10183, EC 2.7.7.83). Catalysed by UDP-N-acetylglucosamine diphosphorylase / glucose-1-phosphate thymidylyltransferase / UDP-N-acetylgalactosamine diphosphorylase / glucosamine-1-phosphate N-acetyltransferase / galactosamine-1-phosphate N-acetyltransferase: MSVAZ_1931.

Polyamine biosynthesis, arginine => agmatine => putrescine => spermidine (module M00133, partly present)
Step 1: L-Arginine <=> Agmatine. L-Arginine <=> Agmatine + CO2 (R00566, EC 4.1.1.19). Catalysed by arginine decarboxylase: MSVAZ_1211, MSVAZ_1584.
Step 2: Agmatine <=> Putrescine. Agmatine + H2O <=> Putrescine + Urea (R01157, EC 3.5.3.11). Catalysed by agmatinase: MSVAZ_3265.
Step 3: New starting compound: S-Adenosyl-L-methionine <=> S-Adenosylmethioninamine. Reaction R00178. No gene is listed for this step.
Step 4: S-Adenosylmethioninamine + Putrescine <=> Spermidine. Reaction R01920. No gene is listed for this step.

UDP-Glc biosynthesis, Glc => UDP-Glc (module M00549, partly present)
Step 1: alpha-D-Glucose <=> alpha-D-Glucose 6-phosphate. Reaction R01786 or R02189. No gene is listed for this step.
Step 2: alpha-D-Glucose 6-phosphate <=> D-Glucose 1-phosphate. D-Glucose 1-phosphate <=> alpha-D-Glucose 6-phosphate (R00959, EC 5.4.2.2). Catalysed by phosphomannomutase / phosphoglucomutase: MSVAZ_0320.
Step 3: D-Glucose 1-phosphate <=> UDP-glucose. UTP + D-Glucose 1-phosphate <=> Diphosphate + UDP-glucose (R00289, EC 2.7.7.9). Catalysed by UTP--glucose-1-phosphate uridylyltransferase: MSVAZ_0151, MSVAZ_2202.

Galactose degradation, Leloir pathway, galactose => alpha-D-glucose-1P (module M00632, partly present)
Step 1: D-Galactose <=> alpha-D-Galactose. Reaction R10619. No gene is listed for this step.
Step 2: alpha-D-Galactose <=> alpha-D-Galactose 1-phosphate. Reaction R01092. No gene is listed for this step.
Step 3: alpha-D-Galactose 1-phosphate + UDP-glucose <=> UDP-alpha-D-galactose + D-Glucose 1-phosphate. UDP-glucose + alpha-D-Galactose 1-phosphate <=> D-Glucose 1-phosphate + UDP-alpha-D-galactose (R00955, EC 2.7.7.12). Catalysed by UDPglucose--hexose-1-phosphate uridylyltransferase: MSVAZ_0640.
Step 4: UDP-alpha-D-galactose <=> UDP-glucose. UDP-glucose <=> UDP-alpha-D-galactose (R00291, EC 5.1.3.2). Catalysed by UDP-glucose 4-epimerase: MSVAZ_0028, MSVAZ_0128, MSVAZ_0150, MSVAZ_0838, MSVAZ_0849, MSVAZ_0850.

Glycogen degradation, glycogen => glucose-6P (module M00855, partly present)
Step 1: Starch <=> D-Glucose 1-phosphate. Starch + Orthophosphate <=> Amylose + D-Glucose 1-phosphate (R02111, EC 2.4.1.1). Catalysed by glycogen phosphorylase: MSVAZ_1362, MSVAZ_2010.
Step 2: D-Glucose 1-phosphate <=> D-Glucose 6-phosphate (R08639, EC 5.4.2.2). Catalysed by phosphomannomutase / phosphoglucomutase: MSVAZ_0320.

dTDP-L-Rha biosynthesis, Glc-1P => dTDP-L-Rha (module M00793, partly present)
Step 1: D-Glucose 1-phosphate <=> dTDP-glucose. dTTP + D-Glucose 1-phosphate <=> Diphosphate + dTDP-glucose (R02328, EC 2.7.7.24). Catalysed by glucose-1-phosphate thymidylyltransferase: MSVAZ_1928; UDP-N-acetylglucosamine diphosphorylase / glucose-1-phosphate thymidylyltransferase / UDP-N-acetylgalactosamine diphosphorylase / glucosamine-1-phosphate N-acetyltransferase / galactosamine-1-phosphate N-acetyltransferase: MSVAZ_1931.
Step 2: dTDP-glucose <=> dTDP-4-oxo-6-deoxy-D-glucose. dTDP-glucose <=> dTDP-4-oxo-6-deoxy-D-glucose + H2O (R06513, EC 4.2.1.46). Catalysed by dTDP-glucose 4,6-dehydratase: MSVAZ_0837.
Step 3: dTDP-4-oxo-6-deoxy-D-glucose <=> dTDP-4-dehydro-beta-L-rhamnose. Reaction R06514. No gene is listed for this step.
Step 4: dTDP-4-dehydro-beta-L-rhamnose <=> dTDP-L-rhamnose. Reaction R02777. No gene is listed for this step.

Guanine ribonucleotide degradation, GMP => Urate (module M00959, partly present)
Step 1: GMP <=> Guanosine. GMP + H2O <=> Guanosine + Orthophosphate (R01227, EC 3.1.3.5). Catalysed by 5'-nucleotidase: MSVAZ_2088; 5'/3'-nucleotidase: MSVAZ_3495.
Step 2: Guanosine <=> Guanine. Reaction R02147. No gene is listed for this step.
Step 3: Guanine <=> Xanthine. Guanine + H2O <=> Xanthine + Ammonia (R01676, EC 3.5.4.3). Catalysed by guanine deaminase: MSVAZ_2361.
Step 4: Xanthine <=> Urate. Reaction R02103 or R02107. No gene is listed for this step.

UDP-GalNAcA biosynthesis, UDP-GlcNAc => UDP-GalNAcA (module M01036, partly present)
Step 1: UDP-N-acetyl-alpha-D-glucosamine <=> UDP-N-acetyl-2-amino-2-deoxy-D-glucuronate. Reaction R00421. No gene is listed for this step.
